KBase model GCF_000521565.1: Glycolysis / Gluconeogenesis
Organism: Buchnera aphidicola str. G002 (Myzus persicae)
12 reactions and 11 genes.
The model file names no subsystems; reactions are grouped by the subsystem or pathway that their identifiers have in BiGG, VMH, KEGG or MetaCyc, so a group may be only a fragment of its pathway.

- ATP + Pyruvate <-> ADP + Phosphoenolpyruvate + H+ in the cytosol. ATP:pyruvate 2-O-phosphotransferase (EC 2.7.1.40), encoded by BUMPG002_RS01635.
- 2-Phospho-D-glycerate <-> H2O + Phosphoenolpyruvate in the cytosol. 2-phospho-D-glycerate hydro-lyase (phosphoenolpyruvate-forming) (EC 4.2.1.11), encoded by BUMPG002_RS02115.
- NAD + Phosphate + Glyceraldehyde3-phosphate <-> NADH + H+ + 1,3-Bisphospho-D-glycerate in the cytosol. D-Glyceraldehyde-3-phosphate:NAD+ oxidoreductase(phosphorylating) (EC 1.2.1.12, 1.2.1.59), encoded by BUMPG002_RS01505.
- ATP + 3-Phosphoglycerate <-> ADP + 1,3-Bisphospho-D-glycerate in the cytosol. ATP:3-phospho-D-glycerate 1-phosphotransferase (EC 2.7.2.3), encoded by BUMPG002_RS02290.
- Glyceraldehyde3-phosphate <-> Glycerone-phosphate in the cytosol. D-glyceraldehyde-3-phosphate aldose-ketose-isomerase (EC 5.3.1.1), encoded by BUMPG002_RS01555.
- Acetyl-CoA + Dihydrolipoamide <-> CoA + S-Acetyldihydrolipoamide in the cytosol. acetyl-CoA:enzyme N6-(dihydrolipoyl)lysine S-acetyltransferase (EC 2.3.1.12), encoded by BUMPG002_RS01040.
- Lipoamide + 2-Hydroxyethyl-ThPP <-> TPP + S-Acetyldihydrolipoamide in the cytosol. 2-(alpha-Hydroxyethyl)thiamine diphosphate:lipoamide (EC 1.2.4.1), encoded by BUMPG002_RS01035.
- Pyruvate + TPP + H+ -> CO2 + 2-Hydroxyethyl-ThPP in the cytosol. pyruvate:thiamin diphosphate acetaldehydetransferase (decarboxylating) (EC 1.2.4.1, 2.2.1.6, 4.1.1.1), encoded by (BUMPG002_RS01135 and BUMPG002_RS01140) or BUMPG002_RS01035.
- 2-Phospho-D-glycerate <-> 3-Phosphoglycerate in the cytosol. 2-Phospho-D-glycerate 2,3-phosphomutase (EC 5.4.2.1, 5.4.2.11, 5.4.2.12), encoded by BUMPG002_RS01540.
- D-glucose-6-phosphate <-> beta-D-Glucose 6-phosphate in the cytosol. alpha-D-Glucose 6-phosphate ketol-isomerase (EC 5.1.3.15, 5.3.1.9), encoded by BUMPG002_RS02920.
- beta-D-Glucose 6-phosphate <-> D-fructose-6-phosphate in the cytosol. beta-D-Glucose 6-phosphate ketol-isomerase (EC 5.3.1.9), encoded by BUMPG002_RS02920.
- D-glucose-6-phosphate -> Glucose-1-phosphate in the cytosol. alpha-D-Glucose 1-phosphate 1,6-phosphomutase (EC 5.4.2.2, 5.4.2.5), no gene assigned.